KBase model GCF_000214375.1: Alternate Carbon Metabolism
Organism: Treponema primitia ZAS-2
3 reactions and 9 genes.
The model file names no subsystems; reactions are grouped by the subsystem or pathway that their identifiers have in BiGG, VMH, KEGG or MetaCyc, so a group may be only a fragment of its pathway.

1. Lactose galactohydrolase (rxn00816_c0), EC 3.2.1.108, 3.2.1.23
   H2O + LACT ⇌ D-Glucose + Galactose  (cytosol)
   Genes: TREPR_RS17865 and TREPR_RS17980 and TREPR_RS17985 and TREPR_RS09330 and TREPR_RS05285
   KEGG R06114

2. Amylomaltase (maltohexaose) (rxn08129_c0), EC 2.4.1.25
   Maltose + Maltohexaose ⇌ D-Glucose + Maltoheptaose  (cytosol)
   Genes: TREPR_RS00265 and TREPR_RS00185

3. Arbutin 6-phosphate glucohydrolase (rxn08025_c0), EC 3.2.1.86
   H2O + Arbutin-6P ⇌ D-glucose-6-phosphate + Quinol  (cytosol)
   Genes: TREPR_RS05455 and TREPR_RS16800